iJO1366b (sDiegoMart/coralme): Glycine and Serine Metabolism
Organism: Escherichia coli str. K-12 substr. MG1655
14 reactions and 15 genes.

- D-Serine + NADP+ <-> 2-Aminomalonate semialdehyde + NADPH + H+ in the cytosol. D-serine dehydrogenase, encoded by ydfG [b1539].
- L-Serine + NADP+ <-> 2-Aminomalonate semialdehyde + NADPH + H+ in the cytosol. L-serine dehydrogenase (EC 1.1.1.276), encoded by ydfG [b1539].
- (R)-Glycerate + ATP -> ADP + H+ + D-Glycerate 2-phosphate in the cytosol. glycerate kinase (EC 2.7.1.165, 2.7.1.31), encoded by garK [b3124].
- O2 + H2O + N-Methyltryptophan -> Formaldehyde + Hydrogen peroxide + L-Tryptophan in the cytosol. N-methyltryptophan oxidase (EC 1.5.3.2), encoded by solA [b1059].
- NAD+ + 3-Phospho-D-glycerate -> 3-Phosphohydroxypyruvate + NADH + H+ in the cytosol. phosphoglycerate dehydrogenase (EC 1.1.1.95), encoded by serA [b2913].
- 3-Phosphohydroxypyruvate + L-Glutamate -> 2-Oxoglutarate + O-Phospho-L-serine in the cytosol. phosphoserine transaminase (EC 2.6.1.52), encoded by serC [b0907].
- H2O + O-Phospho-L-serine -> L-Serine + Phosphate in the cytosol. phosphoserine phosphatase (L-serine) (EC 3.1.3.3), encoded by serB [b4388].
- L-Serine + 5,6,7,8-Tetrahydrofolate <-> H2O + Glycine + 5,10-Methylenetetrahydrofolate in the cytosol. glycine hydroxymethyltransferase, reversible (EC 2.1.2.1), encoded by glyA [b2551].
- Glycine + Acetyl-CoA <-> CoA + L-2-Amino-3-oxobutanoate in the cytosol. glycine C-acetyltransferase (EC 2.3.1.29, 2.3.1.37), encoded by kbl [b3617].
- L-Serine -> Pyruvate + Ammonium in the cytosol. L-serine deaminase (EC 4.3.1.15, 4.3.1.17, 4.3.1.19), encoded by tdcG [b4471] or sdaA [b1814] or sdaB [b2797] or tnaA [b3708].
- H2O + O-Phospho-L-serine -> Phosphate + L-Serine in the periplasm. phospho-L-serine phosphatase (periplasmic) (EC 3.1.3.3), encoded by aphA [b4055].
- O2 + H2O + Sarcosine -> Formaldehyde + Hydrogen peroxide + Glycine in the cytosol. sarcosine oxidase (EC 1.5.3.1), encoded by solA [b1059].
- D-Serine -> Pyruvate + Ammonium in the cytosol. D-serine deaminase (EC 4.3.1.18), encoded by dsdA [b2366].
- L-Threonine + NAD+ -> NADH + H+ + L-2-Amino-3-oxobutanoate in the cytosol. L-threonine dehydrogenase (EC 1.1.1.103), encoded by tdh [b3616].

Genes: ydfG, glyA, kbl, garK, solA, serA, serC, serB, aphA, dsdA, tdcG, sdaA, sdaB, tnaA, tdh